180332.6 (emmamglass/ProbioticsAndWomensHealth): Methane metabolism
Organism: Robinsoniella peoriensis
15 reactions and 34 genes.
The model file names no subsystems; reactions are grouped by the subsystem or pathway that their identifiers have in BiGG, VMH, KEGG or MetaCyc, so a group may be only a fragment of its pathway.
Identifiers like grc:GI584_06280 are KEGG genes, often of other species, which seem to stand in for this genome's matching genes.

reaction | equation | compartment | EC | gene rule | PMID
rxn31335_c: Fructose-Bisphosphate Aldolase, Putative | Glycerone-phosphate + Glyceraldehyde3-phosphate <-> D-fructose-1,6-bisphosphate | cytosol | 4.1.2.13 | grc:GI584_06280 or rob:CK5_21960 or cbei:LF65_01619 or cbei:LF65_01611 or mas:Mahau_0823 or byl:A4V09_23415 or pgm:PGRAT_23520 | -
rxn34257_c: Phosphofructokinase | ATP + D-fructose-6-phosphate <-> ADP + H+ + D-fructose-1,6-bisphosphate | cytosol | 2.7.1.11 | rim:ROI_40970 or rob:CK5_35030 or rob:CK5_22030 or blau:DQQ01_04620 | -
rxn31218_c: Fructose-1,6-Bisphosphatase, Putative / D-Fructose-1,6-Bisphosphate 1-Phosphohydrolase, Putative / Fbpase, Putative | H2O + D-fructose-1,6-bisphosphate <-> Phosphate + D-fructose-6-phosphate | cytosol | 3.1.3.11 | rix:RO1_05570 | -
rxn33380_c: carbon-monoxide,water:ferredoxin oxidoreductase | CO2 + 3 H+ + Reducedferredoxin <-> CO + H2O + Oxidizedferredoxin | cytosol | 1.2.7.4 | mvn:Mevan_0811 or bpro:PMF13cell1_04285 or cpor:BED41_06290 or mig:Metig_1358 or mvu:Metvu_1185 or bpro:PMF13cell1_04203 | -
rxn15962_c: Carbon Monoxide Dehydrogenase/Acetyl-Coa Synthase (Codh/Acs) | 5-Methyl-H4MPT + CoA + CO -> Acetyl-CoA + H+ + H4MPT | cytosol | 1.2.7.4, 1.2.99.2, 2.1.1.- | byl:A4V09_05470 or bhan:CGC63_07965 | -
rxn15964_c: 5,10-methylenetetrahydromethanopterin:glycine hydroxymethyltransferase | H4MPT + L-Serine <-> 5,10-Methylenetetrahydromethanopterin + H2O + Glycine | cytosol | 2.1.2.-, 2.1.2.1 | bpro:PMF13cell1_01759 or aji:C0Z10_10315 or fnc:HMPREF0946_01282 | -
rxn16236_c: L-glutamate:coenzyme F420-0 ligase (GDP-forming) | 10-[(2S,3S,4R)-5-{[(1S)-1-carboxylatoethyl phosphonato]oxy}-2,3,4-trihydroxypentyl]-8-hydroxy- 2,4-dioxo-2H,3H,4H,10H-pyrimido[4,5-b]quinolin-3-ide + L-Glutamate + GTP -> Coenzyme F420-1 + Phosphate + GDP + H+ | cytosol | 6.3.2.31 | tpr:Tpau_1182 | -
rxn16237_c: L-glutamate:coenzyme F420-1 ligase (GDP-forming) | Coenzyme F420-1 + L-Glutamate + GTP -> Coenzyme F420 + Phosphate + GDP + H+ | cytosol | 6.3.2.34 | tpr:Tpau_1182 | -
rxn06299_c: Hydrogen:Coenzyme F420 Oxidoreductase | H+ + Coenzyme F420 + H2 <-> Reduced coenzyme F420 | cytosol | 1.12.98.1 | pft:JBW_00662 | -
rxn38706_c: S-FORMYLGLUTATHIONE-HYDROLASE-RXN | S-Formylglutathione + H2O <-> GSH + Formate + H+ | cytosol | 3.1.2.12 | pgi:PG_0425 | -
rxn33750_c: Formate dehydrogenase (NADP+) | NADP + Formate -> NADPH + CO2 | cytosol | 1.17.1.10, 1.2.1.43 | dsa:Desal_1735 | -
rxn15988_c: R09124 | (CH3)3N + CoM <-> (CH3)2NH + Methyl CoM | cytosol | 2.1.1.- | cthd:CDO33_16885 or mas:Mahau_2672 or dai:Desaci_2835 | -
rxn16845_c: dimethylamine:5-hydroxybenzimidazolylcobamide Co-methyltransferase | (CH3)2NH + CoM <-> Methanamine + Methyl CoM | cytosol | 2.1.1.249 | bpro:PMF13cell1_03818 or cthd:CDO33_16885 or mas:Mahau_2672 or tep:TepRe1_0294 | -
rxn16844_c: Monomethylamine:5-Hydroxybenzimidazolylcobamide Co-Methyltransferase | Methanamine + CoM -> NH3 + Methyl CoM | cytosol | 2.1.1.248 | cthd:CDO33_18585 or cthd:CDO33_16885 or mas:Mahau_2672 | -
rxn01160_c: Methylamine:L-glutamate N-methyltransferase | L-Glutamate + Methanamine <-> N-Methyl-L-glutamate + NH3 | cytosol | 2.1.1.21 | cad:Curi_c05380 | -

Genes: grc:GI584_06280, rob:CK5_21960, cbei:LF65_01619, cbei:LF65_01611, mas:Mahau_0823, byl:A4V09_23415, pgm:PGRAT_23520, mvn:Mevan_0811, bpro:PMF13cell1_04285, cpor:BED41_06290, mig:Metig_1358, mvu:Metvu_1185, bpro:PMF13cell1_04203, bpro:PMF13cell1_03818, cthd:CDO33_16885, mas:Mahau_2672, tep:TepRe1_0294, tpr:Tpau_1182, bpro:PMF13cell1_01759, aji:C0Z10_10315, fnc:HMPREF0946_01282, pgi:PG_0425, cthd:CDO33_18585, dsa:Desal_1735, dai:Desaci_2835, rim:ROI_40970, rob:CK5_35030, rob:CK5_22030, blau:DQQ01_04620, byl:A4V09_05470, bhan:CGC63_07965, rix:RO1_05570, cad:Curi_c05380, pft:JBW_00662